SRR9220769.asm1 (Gibbons-Lab/2021_microbiome_course_data): Folate biosynthesis
Organism: an organism or community that the file does not name
6 reactions and 1 gene.
The model file names no subsystems; reactions are grouped by the subsystem or pathway that their identifiers have in BiGG, VMH, KEGG or MetaCyc, so a group may be only a fragment of its pathway.

reaction | equation | compartment | EC | gene rule | PMID
DACL | 4-aminobenzoate-glutamate + H2O + H+ <-> 4-Aminobenzoate + D-Glutamate | cytosol | - | - | -
Dihydropteroate synthase | 2 Amino 4 hydroxy 6 hydroxymethyl 7 8 dihydropteridine + 4-Aminobenzoate -> Dihydropteroate + H2O | cytosol | - | - | -
Dihydrofolate:NAD+ oxidoreductase | Folate + H+ + NADH -> 7,8-Dihydrofolate + NAD+ | cytosol | 1.5.1.3 | k141_39_103 | -
Dihydroneopterin aldolase | Dihydroneopterin -> 2 Amino 4 hydroxy 6 hydroxymethyl 7 8 dihydropteridine + Glycolaldehyde | cytosol | - | - | -
5,6,7,8-Tetrahydrofolate:NAD+ oxidoreductase | Folate + 2 H+ + 2 NADH -> 2 NAD+ + 5,6,7,8-Tetrahydrofolate | cytosol | 1.5.1.3 | k141_39_103 | -
5,6,7,8-Tetrahydrofolate:NADP+ oxidoreductase | Folate + 2 H+ + 2 NADPH -> 2 NADP+ + 5,6,7,8-Tetrahydrofolate | cytosol | 1.5.1.3 | k141_39_103 | -